Gut microbiome atlas model msp_0801: Chloroalkane and chloroalkene degradation
Organism: Sutterella parvirubra (metagenomic species pangenome msp_0801)
3 reactions.
The model file names no subsystems; reactions are grouped by the subsystem or pathway that their identifiers have in BiGG, VMH, KEGG or MetaCyc, so a group may be only a fragment of its pathway.

reaction | equation | compartment | EC | gene rule | PMID
rxn03552 | H2O + 3-Chloroallyl aldehyde => 3 H+ + trans-3-Chloroacrylic acid | cytosol | 1.2.1.3 | - | -
rxn03598: Chloroacetaldehyde:NAD+ oxidoreductase | H2O + NAD + 2-Chloroethanal => NADH + 2 H+ + Chloroacetic acid | cytosol | 1.2.1.3 | - | -
rxn06890 | H2O + cis-3-Chloroallyl aldehyde => 3 H+ + cis-3-Chloroacrylic acid | cytosol | 1.2.1.3 | - | -